fwgem Ectocarpus sp6 SP: L-phenylalanine biosynthesis II
Organism: Ectocarpus
4 reactions and 4 genes.

- H+ + L-arogenate -> CO2 + H2O + L-phenylalanine in the cytosol. L-Arogenate hydro-lyase (decarboxylating), encoded by (Ecto_sp6_S_contig15_4101_1) or (Ecto_sp6_S_contig84_17559_1).
- chorismate <-> prephenate in the cytosol. Chorismate pyruvatemutase, encoded by Ecto_sp6_S_contig4_11613_1.
- L-arogenate + oxaloacetate <-> prephenate + L-aspartate in the cytosol. L-Aspartate:2-oxoglutarate aminotransferase, encoded by Ecto_sp6_S_contig57_14301_1.
- L-arogenate + 2-oxoglutarate <-> prephenate + L-glutamate in the cytosol. L-arogenate:2-oxoglutarate aminotransferase, encoded by Ecto_sp6_S_contig57_14301_1.

Genes: Ecto_sp6_S_contig15_4101_1, Ecto_sp6_S_contig84_17559_1, Ecto_sp6_S_contig4_11613_1, Ecto_sp6_S_contig57_14301_1